Cardiolipin Biosynthesis CL(22:5(4Z,7Z,10Z,13Z,16Z)/16:0/22:6(4Z,7Z,10Z,13Z,16Z,19Z)/18:0) (SMP0233992)

Organism: Homo sapiens
Category: Metabolite Pathway / Metabolic

Summary:
Cardiolipin (CL) is an important component of the inner mitochondrial membrane where it constitutes about 20% of the total lipid composition. It is essential for the optimal function of numerous enzymes that are involved in mitochondrial energy metabolism (Wikipedia). Cardiolipin biosynthesis occurs mainly in the mitochondria, but there also exists an alternative synthesis route for CDP-diacylglycerol that takes place in the endoplasmic reticulum. This second route may supplement this pathway. All membrane-localized enzymes are coloured dark green in the image. First, dihydroxyacetone phosphate (or glycerone phosphate) from glycolysis is used by the cytosolic enzyme glycerol-3-phosphate dehydrogenase [NAD(+)] to synthesize sn-glycerol 3-phosphate. Second, the mitochondrial outer membrane enzyme glycerol-3-phosphate acyltransferase esterifies an acyl-group to the sn-1 position of sn-glycerol 3-phosphate to form 1-acyl-sn-glycerol 3-phosphate (lysophosphatidic acid or LPA). Third, the enzyme 1-acyl-sn-glycerol-3-phosphate acyltransferase converts LPA into phosphatidic acid (PA or 1,2-diacyl-sn-glycerol 3-phosphate) by esterifying an acyl-group to the sn-2 position of the glycerol backbone. PA is then transferred to the inner mitochondrial membrane to continue cardiolipin synthesis. Fourth, magnesium-dependent phosphatidate cytidylyltransferase catalyzes the conversion of PA into CDP-diacylglycerol. Fifth, CDP-diacylglycerol--glycerol-3-phosphate 3-phosphatidyltransferase synthesizes phosphatidylglycerophosphate (PGP). Sixth, phosphatidylglycerophosphatase and protein-tyrosine phosphatase dephosphorylates PGP to form phosphatidylglycerol (PG). Last, cardiolipin synthase catalyzes the synthesis of cardiolipin by transferring a phosphatidyl group from a second CDP-diacylglycerol to PG. It requires a divalent metal cation cofactor.

Reactions among these elements:
1. Cytidine triphosphate + PA(22:5(4Z,7Z,10Z,13Z,16Z)/16:0) => Pyrophosphate + CDP-DG(22:5(4Z,7Z,10Z,13Z,16Z)/16:0); catalysed by Phosphatidate cytidylyltransferase 2 (CDS2)
2. Dihydroxyacetone phosphate + NADH => Glycerol 3-phosphate + NAD; catalysed by Glycerol-3-phosphate dehydrogenase [NAD(+)], cytoplasmic (GPD1)
3. CDP-DG(22:5(4Z,7Z,10Z,13Z,16Z)/16:0) + Glycerol 3-phosphate => PGP(22:5(4Z,7Z,10Z,13Z,16Z)/16:0) + Cytidine monophosphate; catalysed by CDP-diacylglycerol--glycerol-3-phosphate 3-phosphatidyltransferase, mitochondrial (PGS1)
4. Osbondoyl-CoA + Glycerol 3-phosphate => Coenzyme A + LysoPA(22:5(4Z,7Z,10Z,13Z,16Z)/0:0); catalysed by Glycerol-3-phosphate acyltransferase (GPAM)

Proteins:
Glycerol-3-phosphate dehydrogenase [NAD(+)], cytoplasmic (GPD1, P21695); 1-Acyl-sn-glycerol-3-phosphate acyltransferase epsilon (AGPAT5, Q9NUQ2); Phosphatidate cytidylyltransferase 2 (CDS2, O95674); CDP-diacylglycerol--glycerol-3-phosphate 3-phosphatidyltransferase, mitochondrial (PGS1, Q32NB8); Phosphatidylglycerophosphatase and protein-tyrosine phosphatase 1 (PTPMT1, Q8WUK0); Cardiolipin synthase (CRLS1, Q9UJA2); Glycerol-3-phosphate acyltransferase

Genes in the diagram:
GPAM

Metabolites:
CDP-DG(22:5(4Z,7Z,10Z,13Z,16Z)/16:0); CDP-DG(22:6(4Z,7Z,10Z,13Z,16Z,19Z)/18:0); Coenzyme A; Cytidine monophosphate; Cytidine triphosphate; Dihydroxyacetone phosphate; Glycerol 3-phosphate; Hydrogen Ion; LysoPA(22:5(4Z,7Z,10Z,13Z,16Z)/0:0); NAD; NADH; Osbondoyl-CoA; PA(22:5(4Z,7Z,10Z,13Z,16Z)/16:0); PG(16:0/16:0); PGP(22:5(4Z,7Z,10Z,13Z,16Z)/16:0); Phosphate; Pyrophosphate; Water

References:
PMID 16678169, PMID 21173190, PMID 22409430, PMID 16460752, PMID 24549054, PMID 7772607, PMID 14702039, PMID 17974005